Nostoc-punctiforme (paromita98/RECONSTRUCTION-OF-GENOME-SCALE-METABOLIC-MODEL): D-galactose detoxification
Organism: Nostoc punctiforme
7 reactions and 5 genes.

1. UDPglucose 4-epimerase (rxn00214_c0), EC 5.1.3.2
   UDP-glucose <=> UDP-galactose  (cytosol)
   Genes: NC_010628_1_280302_281279 or NC_010628_1_5201821_5200844 or NC_010628_1_6013215_6014171

2. UTP:alpha-D-galactose-1-phosphate uridylyltransferase (rxn00355_c0), EC 2.7.7.64, 2.7.7.10
   UTP + D-Galactose 1-phosphate <=> PPi + UDP-galactose  (cytosol)
   Genes: NC_010628_1_261840_262883

3. UDP-N-acetyl-D-glucosamine 4-epimerase (rxn00295_c0), EC 5.1.3.2
   UDP-N-acetylglucosamine <=> UDP-N-acetyl-D-galactosamine  (cytosol)
   Genes: NC_010628_1_280302_281279 or NC_010628_1_5201821_5200844 or NC_010628_1_6013215_6014171

4. ATP:D-galactose 1-phosphotransferase (rxn00808_c0), EC 2.7.1.6
   ATP + Galactose => H+ + ADP + D-Galactose 1-phosphate  (cytosol)
   Genes: NC_010628_1_268457_269365

5. dTDPglucose 4-epimerase (rxn02138_c0), EC 5.1.3.2
   dTDPglucose <=> dTDP-galactose  (cytosol)
   Genes: NC_010628_1_280302_281279 or NC_010628_1_5201821_5200844 or NC_010628_1_6013215_6014171

6. ATP:D-galactose 1-phosphotransferase (rxn15120_c0), EC 2.7.1.6
   ATP + beta D-Galactose => H+ + ADP + D-Galactose 1-phosphate  (cytosol)
   Genes: NC_010628_1_268457_269365

7. ATP:D-galactose 1-phosphotransferase (rxn15121_c0), EC 2.7.1.6
   ATP + alpha-D-Galactose => H+ + ADP + D-Galactose 1-phosphate  (cytosol)
   Genes: NC_010628_1_268457_269365

Genes: NC_010628_1_280302_281279, NC_010628_1_5201821_5200844, NC_010628_1_6013215_6014171, NC_010628_1_261840_262883, NC_010628_1_268457_269365